One subsystem of EMBL GEMs Haemophilus sputorum CCUG 13788, a genome-scale metabolic model of Haemophilus sputorum CCUG 13788: 120 reactions and 63 genes.
The model file names no subsystems; reactions are grouped by the subsystem or pathway that their identifiers have in BiGG, VMH, KEGG or MetaCyc, so a group may be only a fragment of its pathway.

- 1,2-Diacyl-sn-glycerol (didodecanoyl, n-C12:0) [periplasm] -> 1,2-Diacyl-sn-glycerol (didodecanoyl, n-C12:0) [cytosol]. 1,2 diacylglycerol transport via flipping (periplasm to cytoplasm, n-C12:0), no gene assigned.
- 1,2-Diacyl-sn-glycerol (ditetradecanoyl, n-C14:0) [periplasm] -> 1,2-Diacyl-sn-glycerol (ditetradecanoyl, n-C14:0) [cytosol]. 1,2 diacylglycerol transport via flipping (periplasm to cytoplasm, n-C14:0), no gene assigned.
- 1,2-Diacyl-sn-glycerol (ditetradec-7-enoyl, n-C14:1) [periplasm] -> 1,2-Diacyl-sn-glycerol (ditetradec-7-enoyl, n-C14:1) [cytosol]. 1,2 diacylglycerol transport via flipping (periplasm to cytoplasm, n-C14:1), no gene assigned.
- 1,2-Diacyl-sn-glycerol (dihexadecanoyl, n-C16:0) [periplasm] -> 1,2-Diacyl-sn-glycerol (dihexadecanoyl, n-C16:0) [cytosol]. 1,2 diacylglycerol transport via flipping (periplasm to cytoplasm, n-C16:0), no gene assigned.
- 1,2-Diacyl-sn-glycerol (dihexadec-9-enoyl, n-C16:1) [periplasm] -> 1,2-Diacyl-sn-glycerol (dihexadec-9-enoyl, n-C16:1) [cytosol]. 1,2 diacylglycerol transport via flipping (periplasm to cytoplasm, n-C16:1), no gene assigned.
- 1,2-Diacyl-sn-glycerol (dioctadecanoyl, n-C18:0) [periplasm] -> 1,2-Diacyl-sn-glycerol (dioctadecanoyl, n-C18:0) [cytosol]. 1,2 diacylglycerol transport via flipping (periplasm to cytoplasm, n-C18:0), no gene assigned.
- 1,2-Diacyl-sn-glycerol (dioctadec-11-enoyl, n-C18:1) [periplasm] -> 1,2-Diacyl-sn-glycerol (dioctadec-11-enoyl, n-C18:1) [cytosol]. 1,2 diacylglycerol transport via flipping (periplasm to cytoplasm, n-C18:1), no gene assigned.
- 2-Acyl-sn-glycero-3-phosphoethanolamine (n-C12:0) [periplasm] -> 2-Acyl-sn-glycero-3-phosphoethanolamine (n-C12:0) [cytosol]. 2-Acyl-sn-glycero-3-phosphoethanolamine (n-C12:0) transporter via facilitated diffusion (periplasm), no gene assigned.
- 2-Acyl-sn-glycero-3-phosphoethanolamine (n-C14:0) [periplasm] -> 2-Acyl-sn-glycero-3-phosphoethanolamine (n-C14:0) [cytosol]. 2-Acyl-sn-glycero-3-phosphoethanolamine (n-C14:0) transporter via facilitated diffusion (periplasm), no gene assigned.
- 2-Acyl-sn-glycero-3-phosphoethanolamine (n-C14:1) [periplasm] -> 2-Acyl-sn-glycero-3-phosphoethanolamine (n-C14:1) [cytosol]. 2-Acyl-sn-glycero-3-phosphoethanolamine (n-C14:1) transporter via facilitated diffusion (periplasm), no gene assigned.
- 2-Acyl-sn-glycero-3-phosphoethanolamine (n-C16:1) [periplasm] -> 2-Acyl-sn-glycero-3-phosphoethanolamine (n-C16:1) [cytosol]. 2-Acyl-sn-glycero-3-phosphoethanolamine (n-C16:1) transporter via facilitated diffusion (periplasm), no gene assigned.
- 2-Acyl-sn-glycero-3-phosphoethanolamine (n-C18:1) [periplasm] -> 2-Acyl-sn-glycero-3-phosphoethanolamine (n-C18:1) [cytosol]. 2-Acyl-sn-glycero-3-phosphoethanolamine (n-C18:1) transporter via facilitated diffusion (periplasm), no gene assigned.
- 2-Acyl-sn-glycero-3-phosphoglycerol (n-C12:0) [periplasm] -> 2-Acyl-sn-glycero-3-phosphoglycerol (n-C12:0) [cytosol]. 2-Acyl-sn-glycero-3-phosphoglycerol (n-C12:0) transporter via facilitated diffusion (periplasm), no gene assigned.
- 2-Acyl-sn-glycero-3-phosphoglycerol (n-C14:0) [periplasm] -> 2-Acyl-sn-glycero-3-phosphoglycerol (n-C14:0) [cytosol]. 2-Acyl-sn-glycero-3-phosphoglycerol (n-C14:0) transporter via facilitated diffusion (periplasm), no gene assigned.
- 2-Acyl-sn-glycero-3-phosphoglycerol (n-C14:1) [periplasm] -> 2-Acyl-sn-glycero-3-phosphoglycerol (n-C14:1) [cytosol]. 2-Acyl-sn-glycero-3-phosphoglycerol (n-C14:1) transporter via facilitated diffusion (periplasm), no gene assigned.
- 2-Acyl-sn-glycero-3-phosphoglycerol (n-C16:0) [periplasm] -> 2-Acyl-sn-glycero-3-phosphoglycerol (n-C16:0) [cytosol]. 2-Acyl-sn-glycero-3-phosphoglycerol (n-C16:0) transporter via facilitated diffusion (periplasm), no gene assigned.
- 2-Acyl-sn-glycero-3-phosphoglycerol (n-C16:1) [periplasm] -> 2-Acyl-sn-glycero-3-phosphoglycerol (n-C16:1) [cytosol]. 2-Acyl-sn-glycero-3-phosphoglycerol (n-C16:1) transporter via facilitated diffusion (periplasm), no gene assigned.
- 2-Acyl-sn-glycero-3-phosphoglycerol (n-C18:0) [periplasm] -> 2-Acyl-sn-glycero-3-phosphoglycerol (n-C18:0) [cytosol]. 2-Acyl-sn-glycero-3-phosphoglycerol (n-C18:0) transporter via facilitated diffusion (periplasm), no gene assigned.
- 2-Acyl-sn-glycero-3-phosphoglycerol (n-C18:1) [periplasm] -> 2-Acyl-sn-glycero-3-phosphoglycerol (n-C18:1) [cytosol]. 2-Acyl-sn-glycero-3-phosphoglycerol (n-C18:1) transporter via facilitated diffusion (periplasm), no gene assigned.
- H+ [periplasm] + 3-Oxoadipate [periplasm] <-> H+ [cytosol] + 3-Oxoadipate [cytosol]. 3OXOADPt LPAREN pp RPAREN, no gene assigned.
- Phosphoenolpyruvate [cytosol] + N-Acetyl-D-glucosamine [periplasm] -> N-Acetyl-D-glucosamine 6-phosphate [cytosol] + Pyruvate [cytosol]. N-Acetyl-D-glucosamine transport via PEP:Pyr PTS  (periplasm), encoded by (WP_007525162.1 and WP_007526497.1 and WP_007526498.1) or (WP_007525162.1 and WP_007526497.1 and WP_007526498.1 and WP_007526523.1).
- Acetate [periplasm] + H+ [periplasm] <-> Acetate [cytosol] + H+ [cytosol]. Acetate reversible transport via proton symport (periplasm), encoded by WP_010129428.1.
- Adenosine [periplasm] + H+ [periplasm] <-> Adenosine [cytosol] + H+ [cytosol]. Adenosine transport in via proton symport (periplasm), no gene assigned.
- ATP [cytosol] + H2O [cytosol] + D-Alanyl-D-alanine [periplasm] -> ADP [cytosol] + D-Alanyl-D-alanine [cytosol] + H+ [cytosol] + Phosphate [cytosol]. D-alanyl-D-alanine (DalaDala) transport via ABC system (periplasm), encoded by WP_007527047.1 and WP_010130009.1 and WP_010130010.1 and WP_010130012.1 and WP_010130014.1.
- ATP [cytosol] + H2O [cytosol] + Aerobactin [periplasm] -> ADP [cytosol] + Aerobactin [cytosol] + H+ [cytosol] + Phosphate [cytosol]. Aerobactin transport via ABC system (periplasm), no gene assigned.
- L-Aspartate [periplasm] + 2 H+ [periplasm] -> L-Aspartate [cytosol] + 2 H+ [cytosol]. Aspartate transport via proton symport (2 H) (periplasm), encoded by WP_010129428.1.
- L-Aspartate [periplasm] + 3 H+ [periplasm] -> L-Aspartate [cytosol] + 3 H+ [cytosol]. L-asparate transport via proton symport (3 H) (periplasm), encoded by WP_007525759.1 or WP_010128239.1.
- H+ [periplasm] + Benzoate [periplasm] -> H+ [cytosol] + Benzoate [cytosol]. Benzoate transport in via proton symport (periplasm), encoded by WP_010129428.1.
- ATP [cytosol] + H2O [cytosol] + Cys-Gly [periplasm] -> ADP [cytosol] + Cys-Gly [cytosol] + H+ [cytosol] + Phosphate [cytosol]. L-Cysteinylglycine (Cys-Gly) transport via ABC system (periplasm), encoded by WP_007527047.1 and WP_010130009.1 and WP_010130010.1 and WP_010130012.1 and WP_010130014.1.
- Choline [periplasm] + H+ [periplasm] -> Choline [cytosol] + H+ [cytosol]. Choline transport via proton symport (periplasm), encoded by WP_007524593.1.
- Phosphoenolpyruvate [cytosol] + N,N'-diacetylchitobiose [periplasm] -> Diacetylchitobiose-6-phosphate [cytosol] + Pyruvate [cytosol]. Chitobiose transport via PEP:Pyr PTS (periplasm), encoded by WP_007526523.1.
- CO2 [periplasm] <-> CO2 [cytosol]. CO2 transporter via diffusion (periplasm), spontaneous (no gene).
- ATP [cytosol] + L-Cysteine [cytosol] + H2O [cytosol] -> ADP [cytosol] + H+ [cytosol] + Phosphate [cytosol] + L-Cysteine [periplasm]. L-cysteine export via ABC system (cytoplasm to periplasm) (EC 3.6.3.21), encoded by WP_010129335.1 and WP_010129871.1.
- Cytidine [periplasm] + H+ [periplasm] <-> Cytidine [cytosol] + H+ [cytosol]. Cytidine transport in via proton symport (periplasm), no gene assigned.
- GTP [cytosol] + H2O [cytosol] + Fe2+ [periplasm] -> Fe2+ [cytosol] + GDP [cytosol] + H+ [cytosol] + Phosphate [cytosol]. Iron (II) transport via ABC system (GTP) (periplasm), encoded by WP_007523369.1.
- GTP [cytosol] + H2O [cytosol] + Fe3+ [periplasm] -> Fe3+ [cytosol] + GDP [cytosol] + H+ [cytosol] + Phosphate [cytosol]. Iron (III) transport via ABC system (GTP) (periplasm), encoded by WP_007523369.1.
- ATP [cytosol] + Enterochelin [cytosol] + H2O [cytosol] -> ADP [cytosol] + H+ [cytosol] + Phosphate [cytosol] + Enterochelin [periplasm]. Enterochelin transport2 via ABC system periplasm, encoded by WP_007525157.1.
- Phosphoenolpyruvate [cytosol] + D-Fructose [periplasm] -> D-Fructose 1-phosphate [cytosol] + Pyruvate [cytosol]. D-fructose transport via PEP:Pyr PTS (periplasm), encoded by (WP_007526498.1 and WP_010129355.1 and WP_010129357.1) or (WP_007526498.1 and WP_007526523.1 and WP_010129355.1 and WP_010129357.1).
- Fumarate [periplasm] + 2 H+ [periplasm] -> Fumarate [cytosol] + 2 H+ [cytosol]. Fumarate transport via proton symport (2 H) (periplasm), encoded by WP_010129428.1.
- Succinate [cytosol] + Fumarate [periplasm] <-> Fumarate [cytosol] + Succinate [periplasm]. Succinate:fumarate antiporter (periplasm), encoded by WP_007525759.1 or WP_010128239.1.
- 2 H+ [periplasm] + Succinate [periplasm] -> 2 H+ [cytosol] + Succinate [cytosol]. Succinate transport via proton symport (2 H) (periplasm), encoded by WP_010129428.1.
- Succinate [cytosol] + H+ [periplasm] -> H+ [cytosol] + Succinate [periplasm]. Succinate transport out via proton antiport (periplasm), no gene assigned.
- 3 H+ [periplasm] + Succinate [periplasm] -> 3 H+ [cytosol] + Succinate [cytosol]. Succintate transport via proton symport (3 H) (periplasm), encoded by WP_007525759.1 or WP_010128239.1.
- Fumarate [periplasm] + 3 H+ [periplasm] -> Fumarate [cytosol] + 3 H+ [cytosol]. Fumarate transport via proton symport (3 H) (periplasm), encoded by WP_007525759.1 or WP_010128239.1.
- ATP [cytosol] + H2O [cytosol] + D-Galactose [periplasm] -> ADP [cytosol] + D-Galactose [cytosol] + H+ [cytosol] + Phosphate [cytosol]. D-galactose transport via ABC system (periplasm) (EC 3.6.3.17), encoded by WP_007525649.1 and WP_010128128.1 and WP_010128129.1.
- ATP [cytosol] + H2O [cytosol] + D-Glucose [periplasm] -> ADP [cytosol] + D-Glucose [cytosol] + H+ [cytosol] + Phosphate [cytosol]. D-glucose transport via ABC system (periplasm) (EC 3.6.3.17), encoded by WP_007525649.1 and WP_010128128.1 and WP_010128129.1.
- Phosphoenolpyruvate [cytosol] + D-Glucose [periplasm] -> D-Glucose 6-phosphate [cytosol] + Pyruvate [cytosol]. D-glucose transport via PEP:Pyr PTS (periplasm), encoded by (WP_007526497.1 and WP_007526498.1) or (WP_007525162.1 and WP_007526497.1 and WP_007526498.1) or (WP_007525162.1 and WP_007526497.1 and WP_007526498.1 and WP_007526523.1).
- L-Glutamate [periplasm] + Sodium [periplasm] -> L-Glutamate [cytosol] + Sodium [cytosol]. Na+/glutamate symport (periplasm), encoded by WP_000599533.1 or WP_007524040.1.
- Glycolate [periplasm] + H+ [periplasm] <-> Glycolate [cytosol] + H+ [cytosol]. Glycolate transport via proton symport, reversible (periplasm), encoded by WP_007522941.1.
- ATP [cytosol] + Reduced glutathione [cytosol] + H2O [cytosol] -> ADP [cytosol] + H+ [cytosol] + Phosphate [cytosol] + Reduced glutathione [periplasm]. Glutathione export via ABC system (cytoplasm to periplasm), encoded by WP_010129335.1 and WP_010129871.1.
- H2O [periplasm] <-> H2O [cytosol]. H2O transport via diffusion (periplasm), encoded by WP_010128922.1 (can also be spontaneous).
- ATP [cytosol] + H2O [cytosol] + KDO(2)-lipid IV(A) [cytosol] -> ADP [cytosol] + H+ [cytosol] + Phosphate [cytosol] + KDO(2)-lipid IV(A) [periplasm]. KDO(2)-lipid IV A transport via ABC system (periplasm), encoded by WP_007524137.1 or WP_010128335.1.
- L-alanine-L-glutamate [periplasm] + H+ [periplasm] -> L-alanine-L-glutamate [cytosol] + H+ [cytosol]. L-alanyl-L-glutamate transport in via proton symport (periplasm), no gene assigned.
- 2 H+ [periplasm] + L-Malate [periplasm] -> 2 H+ [cytosol] + L-Malate [cytosol]. Malate transport via proton symport (2 H) (periplasm), encoded by WP_010129428.1.
- 3 H+ [periplasm] + L-Malate [periplasm] -> 3 H+ [cytosol] + L-Malate [cytosol]. Malate transport via proton symport (3 H) (periplasm), encoded by WP_007525759.1 or WP_010128239.1.
- Melibiose [cytosol] + H+ [periplasm] -> H+ [cytosol] + Melibiose [periplasm]. Melibiose transport in via antiport (periplasm), encoded by WP_010129853.1.
- H+ [periplasm] + Mn2+ [periplasm] -> H+ [cytosol] + Mn2+ [cytosol]. Manganese (Mn+2) transport in via proton symport (periplasm), no gene assigned.
- 2 H+ [periplasm] + Oxaloacetate [periplasm] -> 2 H+ [cytosol] + Oxaloacetate [cytosol]. Oxaloacetate transport via proton symport 2 H  periplasm, encoded by WP_010129428.1.
- 2 H+ [periplasm] + Orotate [periplasm] -> 2 H+ [cytosol] + Orotate [cytosol]. Orotate transport via proton symport (2 H) (periplasm), encoded by WP_010129428.1.
- ATP [cytosol] + H2O [cytosol] + 1,2-didodecanoyl-sn-glycerol 3-phosphate [cytosol] -> ADP [cytosol] + H+ [cytosol] + Phosphate [cytosol] + 1,2-didodecanoyl-sn-glycerol 3-phosphate [periplasm]. Phosphatidate transport via ABC system (n-C12:0, periplasm), encoded by WP_007524137.1 or WP_010128335.1.
- ATP [cytosol] + H2O [cytosol] + 1,2-ditetradecanoyl-sn-glycerol 3-phosphate [cytosol] -> ADP [cytosol] + H+ [cytosol] + Phosphate [cytosol] + 1,2-ditetradecanoyl-sn-glycerol 3-phosphate [periplasm]. Phosphatidate transport via ABC system (n-C14:0, periplasm), encoded by WP_007524137.1 or WP_010128335.1.
- ATP [cytosol] + H2O [cytosol] + 1,2-ditetradec-7-enoyl-sn-glycerol 3-phosphate [cytosol] -> ADP [cytosol] + H+ [cytosol] + Phosphate [cytosol] + 1,2-ditetradec-7-enoyl-sn-glycerol 3-phosphate [periplasm]. Phosphatidate transport via ABC system (n-C14:1, periplasm), encoded by WP_007524137.1 or WP_010128335.1.
- ATP [cytosol] + H2O [cytosol] + 1,2-dihexadecanoyl-sn-glycerol 3-phosphate [cytosol] -> ADP [cytosol] + H+ [cytosol] + Phosphate [cytosol] + 1,2-dihexadecanoyl-sn-glycerol 3-phosphate [periplasm]. Phosphatidate transport via ABC system (n-C16:0, periplasm), encoded by WP_007524137.1 or WP_010128335.1.
- ATP [cytosol] + H2O [cytosol] + 1,2-dihexadec-9-enoyl-sn-glycerol 3-phosphate [cytosol] -> ADP [cytosol] + H+ [cytosol] + Phosphate [cytosol] + 1,2-dihexadec-9-enoyl-sn-glycerol 3-phosphate [periplasm]. Phosphatidate transport via ABC system (n-C16:1, periplasm), encoded by WP_007524137.1 or WP_010128335.1.
- ATP [cytosol] + H2O [cytosol] + 1,2-dioctadecanoyl-sn-glycerol 3-phosphate [cytosol] -> ADP [cytosol] + H+ [cytosol] + Phosphate [cytosol] + 1,2-dioctadecanoyl-sn-glycerol 3-phosphate [periplasm]. Phosphatidate transport via ABC system (n-C18:0, periplasm), encoded by WP_007524137.1 or WP_010128335.1.
- ATP [cytosol] + H2O [cytosol] + 1,2-dioctadec-11-enoyl-sn-glycerol 3-phosphate [cytosol] -> ADP [cytosol] + H+ [cytosol] + Phosphate [cytosol] + 1,2-dioctadec-11-enoyl-sn-glycerol 3-phosphate [periplasm]. Phosphatidate transport via ABC system (n-C18:1, periplasm), encoded by WP_007524137.1 or WP_010128335.1.
- ATP [cytosol] + H2O [cytosol] + Phosphatidylethanolamine (didodecanoyl, n-C12:0) [cytosol] -> ADP [cytosol] + H+ [cytosol] + Phosphate [cytosol] + Phosphatidylethanolamine (didodecanoyl, n-C12:0) [periplasm]. Phosphatidylethanolamine transport via ABC system (n-C12:0, periplasm), encoded by WP_007524137.1 or WP_010128335.1.
- ATP [cytosol] + H2O [cytosol] + Phosphatidylethanolamine (ditetradecanoyl, n-C14:0) [cytosol] -> ADP [cytosol] + H+ [cytosol] + Phosphate [cytosol] + Phosphatidylethanolamine (ditetradecanoyl, n-C14:0) [periplasm]. Phosphatidylethanolamine transport via ABC system (n-C14:0, periplasm), encoded by WP_007524137.1 or WP_010128335.1.
- ATP [cytosol] + H2O [cytosol] + Phosphatidylethanolamine (ditetradec-7-enoyl, n-C14:1) [cytosol] -> ADP [cytosol] + H+ [cytosol] + Phosphate [cytosol] + Phosphatidylethanolamine (ditetradec-7-enoyl, n-C14:1) [periplasm]. Phosphatidylethanolamine transport via ABC system (n-C14:1, periplasm), encoded by WP_007524137.1 or WP_010128335.1.
- ATP [cytosol] + H2O [cytosol] + Phosphatidylethanolamine (dihexadecanoyl, n-C16:0) [cytosol] -> ADP [cytosol] + H+ [cytosol] + Phosphate [cytosol] + Phosphatidylethanolamine (dihexadecanoyl, n-C16:0) [periplasm]. Phosphatidylethanolamine transport via ABC system (n-C16:0, periplasm), encoded by WP_007524137.1 or WP_010128335.1.
- ATP [cytosol] + H2O [cytosol] + Phosphatidylethanolamine (dihexadec-9enoyl, n-C16:1) [cytosol] -> ADP [cytosol] + H+ [cytosol] + Phosphate [cytosol] + Phosphatidylethanolamine (dihexadec-9enoyl, n-C16:1) [periplasm]. Phosphatidylethanolamine transport via ABC system (n-C16:1, periplasm), encoded by WP_007524137.1 or WP_010128335.1.
- ATP [cytosol] + H2O [cytosol] + Phosphatidylethanolamine (dioctadecanoyl, n-C18:0) [cytosol] -> ADP [cytosol] + H+ [cytosol] + Phosphate [cytosol] + Phosphatidylethanolamine (dioctadecanoyl, n-C18:0) [periplasm]. Phosphatidylethanolamine transport via ABC system (n-C18:0, periplasm), encoded by WP_007524137.1 or WP_010128335.1.
- ATP [cytosol] + H2O [cytosol] + Phosphatidylethanolamine (dioctadec-11-enoyl, n-C18:1) [cytosol] -> ADP [cytosol] + H+ [cytosol] + Phosphate [cytosol] + Phosphatidylethanolamine (dioctadec-11-enoyl, n-C18:1) [periplasm]. Phosphatidylethanolamine transport via ABC system (n-C18:1, periplasm), encoded by WP_007524137.1 or WP_010128335.1.
- ATP [cytosol] + H2O [cytosol] + Phosphatidylglycerol (didodecanoyl, n-C12:0) [cytosol] -> ADP [cytosol] + H+ [cytosol] + Phosphate [cytosol] + Phosphatidylglycerol (didodecanoyl, n-C12:0) [periplasm]. Phosphatidylglycerol transport via ABC system (n-C12:0, periplasm), encoded by WP_007524137.1 or WP_010128335.1.
- ATP [cytosol] + H2O [cytosol] + Phosphatidylglycerol (ditetradecanoyl, n-C14:0) [cytosol] -> ADP [cytosol] + H+ [cytosol] + Phosphate [cytosol] + Phosphatidylglycerol (ditetradecanoyl, n-C14:0) [periplasm]. Phosphatidylglycerol transport via ABC system (n-C14:0, periplasm), encoded by WP_007524137.1 or WP_010128335.1.
- ATP [cytosol] + H2O [cytosol] + Phosphatidylglycerol (ditetradec-7-enoyl, n-C14:1) [cytosol] -> ADP [cytosol] + H+ [cytosol] + Phosphate [cytosol] + Phosphatidylglycerol (ditetradec-7-enoyl, n-C14:1) [periplasm]. Phosphatidylglycerol transport via ABC system (n-C14:1, periplasm), encoded by WP_007524137.1 or WP_010128335.1.
- ATP [cytosol] + H2O [cytosol] + Phosphatidylglycerol (dihexadecanoyl, n-C16:0) [cytosol] -> ADP [cytosol] + H+ [cytosol] + Phosphate [cytosol] + Phosphatidylglycerol (dihexadecanoyl, n-C16:0) [periplasm]. Phosphatidylglycerol transport via ABC system (n-C16:0, periplasm), encoded by WP_007524137.1 or WP_010128335.1.
- ATP [cytosol] + H2O [cytosol] + Phosphatidylglycerol (dihexadec-9-enoyl, n-C16:1) [cytosol] -> ADP [cytosol] + H+ [cytosol] + Phosphate [cytosol] + Phosphatidylglycerol (dihexadec-9-enoyl, n-C16:1) [periplasm]. Phosphatidylglycerol transport via ABC system (n-C16:1, periplasm), encoded by WP_007524137.1 or WP_010128335.1.
- ATP [cytosol] + H2O [cytosol] + Phosphatidylglycerol (dioctadecanoyl, n-C18:0) [cytosol] -> ADP [cytosol] + H+ [cytosol] + Phosphate [cytosol] + Phosphatidylglycerol (dioctadecanoyl, n-C18:0) [periplasm]. Phosphatidylglycerol transport via ABC system (n-C18:0, periplasm), encoded by WP_007524137.1 or WP_010128335.1.
- ATP [cytosol] + H2O [cytosol] + Phosphatidylglycerol (dioctadec-11-enoyl, n-C18:1) [cytosol] -> ADP [cytosol] + H+ [cytosol] + Phosphate [cytosol] + Phosphatidylglycerol (dioctadec-11-enoyl, n-C18:1) [periplasm]. Phosphatidylglycerol transport via ABC system (n-C18:1, periplasm), encoded by WP_007524137.1 or WP_010128335.1.
- ATP [cytosol] + H2O [cytosol] + Phosphatidylglycerophosphate (didodecanoyl, n-C12:0) [cytosol] -> ADP [cytosol] + H+ [cytosol] + Phosphate [cytosol] + Phosphatidylglycerophosphate (didodecanoyl, n-C12:0) [periplasm]. Phosphatidylglycerophosphate transport via ABC system (n-C12:0, periplasm), encoded by WP_007524137.1 or WP_010128335.1.
- ATP [cytosol] + H2O [cytosol] + Phosphatidylglycerophosphate (ditetradecanoyl, n-C14:0) [cytosol] -> ADP [cytosol] + H+ [cytosol] + Phosphate [cytosol] + Phosphatidylglycerophosphate (ditetradecanoyl, n-C14:0) [periplasm]. Phosphatidylglycerophosphate transport via ABC system (n-C14:0, periplasm), encoded by WP_007524137.1 or WP_010128335.1.
- ATP [cytosol] + H2O [cytosol] + Phosphatidylglycerophosphate (ditetradec-7-enoyl, n-C14:1) [cytosol] -> ADP [cytosol] + H+ [cytosol] + Phosphate [cytosol] + Phosphatidylglycerophosphate (ditetradec-7-enoyl, n-C14:1) [periplasm]. Phosphatidylglycerophosphate transport via ABC system (n-C14:1, periplasm), encoded by WP_007524137.1 or WP_010128335.1.
- ATP [cytosol] + H2O [cytosol] + Phosphatidylglycerophosphate (dihexadecanoyl, n-C16:0) [cytosol] -> ADP [cytosol] + H+ [cytosol] + Phosphate [cytosol] + Phosphatidylglycerophosphate (dihexadecanoyl, n-C16:0) [periplasm]. Phosphatidylglycerophosphate transport via ABC system (n-C16:0, periplasm), encoded by WP_007524137.1 or WP_010128335.1.
- ATP [cytosol] + H2O [cytosol] + Phosphatidylglycerophosphate (dihexadec-9-enoyl, n-C16:1) [cytosol] -> ADP [cytosol] + H+ [cytosol] + Phosphate [cytosol] + Phosphatidylglycerophosphate (dihexadec-9-enoyl, n-C16:1) [periplasm]. Phosphatidylglycerophosphate transport via ABC system (n-C16:1, periplasm), encoded by WP_007524137.1 or WP_010128335.1.
- ATP [cytosol] + H2O [cytosol] + Phosphatidylglycerophosphate (dioctadecanoyl, n-C18:0) [cytosol] -> ADP [cytosol] + H+ [cytosol] + Phosphate [cytosol] + Phosphatidylglycerophosphate (dioctadecanoyl, n-C18:0) [periplasm]. Phosphatidylglycerophosphate transport via ABC system (n-C18:0, periplasm), encoded by WP_007524137.1 or WP_010128335.1.
- ATP [cytosol] + H2O [cytosol] + Phosphatidylglycerophosphate (dioctadec-11-enoyl, n-C18:1) [cytosol] -> ADP [cytosol] + H+ [cytosol] + Phosphate [cytosol] + Phosphatidylglycerophosphate (dioctadec-11-enoyl, n-C18:1) [periplasm]. Phosphatidylglycerophosphate transport via ABC system (n-C18:1, periplasm), encoded by WP_007524137.1 or WP_010128335.1.
- ATP [cytosol] + H2O [cytosol] + Protoheme [cytosol] -> ADP [cytosol] + H+ [cytosol] + Phosphate [cytosol] + Protoheme [periplasm]. Protoheme transport via ABC system (periplasm) (EC 3.6.3.41), encoded by (WP_007523055.1 and WP_007524841.1 and WP_010129275.1) or (WP_007526394.1 and WP_007526407.1 and WP_029495394.1).
- Sodium [periplasm] + (R)-Pantothenate [periplasm] -> Sodium [cytosol] + (R)-Pantothenate [cytosol]. Pantothenate sodium symporter (periplasm), encoded by WP_010128908.1.
- Sodium [periplasm] + Propionate (n-C3:0) [periplasm] -> Sodium [cytosol] + Propionate (n-C3:0) [cytosol]. Na+/Propionate symporter (periplasm), encoded by WP_010130025.1.
- H+ [periplasm] + Phenylpropanoate [periplasm] <-> H+ [cytosol] + Phenylpropanoate [cytosol]. 3-phenylpropionate transport via proton symport, reversible (periplasm), encoded by WP_010130059.1.
- ATP [cytosol] + H2O [cytosol] + L-Prolinylglycine [periplasm] -> ADP [cytosol] + H+ [cytosol] + Phosphate [cytosol] + L-Prolinylglycine [cytosol]. L-Prolinylglycine (Pro-Gly) transport via ABC system (periplasm), encoded by WP_007527047.1 and WP_010130009.1 and WP_010130010.1 and WP_010130012.1 and WP_010130014.1.
- H+ [periplasm] + L-Proline [periplasm] <-> H+ [cytosol] + L-Proline [cytosol]. L-proline reversible transport via proton symport (periplasm), no gene assigned.
- Sodium [periplasm] + L-Proline [periplasm] -> Sodium [cytosol] + L-Proline [cytosol]. Na+/Proline-L symporter (periplasm), encoded by WP_010130025.1.
- ATP [cytosol] + H2O [cytosol] + Putrescine [periplasm] -> ADP [cytosol] + H+ [cytosol] + Phosphate [cytosol] + Putrescine [cytosol]. Putrescine transport via ABC system (periplasm) (EC 3.6.3.31), encoded by WP_007525141.1 or (WP_007525377.1 and WP_007525438.1 and WP_010129389.1 and WP_010129737.1).
- Ornithine [cytosol] + Putrescine [periplasm] <-> Putrescine [cytosol] + Ornithine [periplasm]. Putrescine/ornithine antiporter (periplasm), no gene assigned.
- Ornithine [cytosol] + L-Arginine [periplasm] <-> L-Arginine [cytosol] + Ornithine [periplasm]. Arginine/ornithine antiporter (periplasm), encoded by WP_010129733.1.
- L-Arginine [cytosol] + H+ [periplasm] -> H+ [cytosol] + L-Arginine [periplasm]. L-arginine transport out via proton antiport (cytoplasm to periplasm), encoded by WP_010129859.1.
- ATP [cytosol] + H2O [cytosol] + L-Arginine [periplasm] -> ADP [cytosol] + L-Arginine [cytosol] + H+ [cytosol] + Phosphate [cytosol]. L-arginine transport via ABC system (periplasm) (EC 3.6.3.21), encoded by WP_007523332.1 and WP_007523348.1 and WP_007523367.1 and WP_007523403.1.
- ATP [cytosol] + H2O [cytosol] + Salmochelin-S4 [cytosol] -> ADP [cytosol] + H+ [cytosol] + Phosphate [cytosol] + Salmochelin-S4 [periplasm]. Salmochelin S4 transport via ABC system periplasm, encoded by WP_007525157.1.
- Sodium [periplasm] + L-Serine [periplasm] -> Sodium [cytosol] + L-Serine [cytosol]. L-serine via sodium symport (periplasm), encoded by WP_010129831.1.
- ATP [cytosol] + H2O [cytosol] + Spermidine [periplasm] -> ADP [cytosol] + H+ [cytosol] + Phosphate [cytosol] + Spermidine [cytosol]. Spermidine transport via ABC system (periplasm) (EC 3.6.3.31), encoded by WP_007525377.1 and WP_007525438.1 and WP_010129389.1 and WP_010129737.1.
- D-tartrate [periplasm] <-> D-tartrate [cytosol]. D Tartrate facilitated transport periplasm, no gene assigned.
- 3 H+ [periplasm] + D-tartrate [periplasm] -> 3 H+ [cytosol] + D-tartrate [cytosol]. D-tartrate transport via proton symport (3 H) (periplasm), encoded by WP_010128239.1.
- H+ [periplasm] + L-Tyrosine [periplasm] <-> H+ [cytosol] + L-Tyrosine [cytosol]. L-tyrosine reversible transport via proton symport (periplasm), encoded by WP_007524188.1.
- H+ [periplasm] + L-Xylulose [periplasm] -> H+ [cytosol] + L-Xylulose [cytosol]. L-xylulose transport in via proton symport (periplasm), encoded by WP_007526225.1 and WP_010128923.1 and WP_010128924.1.
- L-Arabinose [periplasm] + H+ [periplasm] <-> L-Arabinose [cytosol] + H+ [cytosol]. L-arabinose transport via proton symport (periplasm), no gene assigned.
- L-Arabinose [cytosol] + H+ [periplasm] -> H+ [cytosol] + L-Arabinose [periplasm]. L-arabinose transport via proton antiport (periplasm), encoded by WP_010129853.1.
- H+ [periplasm] + D Arabinose [periplasm] -> H+ [cytosol] + D Arabinose [cytosol]. D-arabinose transport via proton symport (periplasm), encoded by WP_007526942.1.
- H+ [periplasm] + D Arabinose [cytosol] -> H+ [cytosol] + D Arabinose [periplasm]. D-arabinose transport via proton antiport (periplasm), encoded by WP_007523907.1 or WP_010129853.1.
- Formate [periplasm] + H+ [periplasm] -> Formate [cytosol] + H+ [cytosol]. Formate transport via proton symport (uptake only, periplasm), encoded by WP_007526377.1.
- Formate [cytosol] -> Formate [periplasm]. Formate transport via diffusion (cytoplasm to periplasm), encoded by WP_007526377.1.
- H+ [cytosol] + Indole [cytosol] -> H+ [periplasm] + Indole [periplasm]. Indole transport via proton symport, irreversible (periplasm), encoded by WP_007523044.1 or (WP_010129846.1 and WP_010129848.1).
- H+ [periplasm] + Indole [periplasm] <-> H+ [cytosol] + Indole [cytosol]. Indole transport via proton symport, reversible (periplasm), encoded by WP_007523390.1.
- Lactose [cytosol] + H+ [periplasm] -> H+ [cytosol] + Lactose [periplasm]. Lactose transport via proton aniport (periplasm), encoded by WP_010129853.1.
- H+ [periplasm] + Lactose [periplasm] <-> H+ [cytosol] + Lactose [cytosol]. Lactose transport via proton symport (periplasm), no gene assigned.
- H+ [periplasm] + L-Lysine [periplasm] -> H+ [cytosol] + L-Lysine [cytosol]. L-lysine transport in via proton symport (periplasm), no gene assigned.
- L-Lysine [cytosol] + H+ [periplasm] -> H+ [cytosol] + L-Lysine [periplasm]. L-lysine transport out via proton antiport (cytoplasm to periplasm), encoded by WP_010129859.1 or WP_010129945.1.
- L-Threonine [cytosol] + H+ [periplasm] -> H+ [cytosol] + L-Threonine [periplasm]. L-threonine efflux transport via proton antiport (periplasm), encoded by WP_007524258.1.
- Sodium [periplasm] + L-Threonine [periplasm] -> Sodium [cytosol] + L-Threonine [cytosol]. L-threonine  via sodium symport (periplasm), encoded by WP_010129831.1.

Subsystem: Transport, Inner Membrane